# Nicotinate and nicotinamide metabolism - Mesomycoplasma hyorhinis MCLD
KEGG pathway mhm00760
Organism: Mesomycoplasma hyorhinis MCLD (Prokaryotes > Bacteria > Mycoplasmatota > Mesomycoplasma)
Genes are placed on KEGG's reference pathway by orthology. The organism may not use every step.
Class: Metabolism > Metabolism of cofactors and vitamins

Reactions:
* Nicotinate D-ribonucleotide <=> Deamino-NAD+. ATP + Nicotinate D-ribonucleotide <=> Diphosphate + Deamino-NAD+ (R03005, EC 2.7.7.18). Catalysed by nicotinate-nucleotide adenylyltransferase: nadD (SRH_00425).
* Deamino-NAD+ => NAD+. ATP + Deamino-NAD+ + Ammonia <=> AMP + Diphosphate + NAD+ (R00189, EC 6.3.1.5). Catalysed by NAD+ synthase: SRH_03295.
* Nicotinate D-ribonucleotide <=> Nicotinate. Nicotinate D-ribonucleotide + Diphosphate + ADP + Orthophosphate <=> Nicotinate + 5-Phospho-alpha-D-ribose 1-diphosphate + ATP + H2O + H+ (R01724, EC 6.3.4.21). Catalysed by nicotinate phosphoribosyltransferase: SRH_00195.
* Nicotinate D-ribonucleoside <=> Nicotinate. Nicotinate D-ribonucleoside + Orthophosphate <=> Nicotinate + alpha-D-Ribose 1-phosphate + H+ (R02295, EC 2.4.2.1). Catalysed by purine-nucleoside phosphorylase: SRH_02935.
* Nicotinamide D-ribonucleotide <=> NAD+. ATP + Nicotinamide D-ribonucleotide <=> Diphosphate + NAD+ (R00137, EC 2.7.7.18). Catalysed by nicotinate-nucleotide adenylyltransferase: nadD.
* Nicotinamide-beta-riboside <=> Nicotinamide. Nicotinamide-beta-riboside + Orthophosphate <=> Nicotinamide + alpha-D-Ribose 1-phosphate (R02294, EC 2.4.2.1). Catalysed by purine-nucleoside phosphorylase: SRH_02935.
